Cysteine and methionine metabolism in Anaeromassilibacillus sp. An250 (metagenomic species pangenome msp_1356)
Subsystem of Gut microbiome atlas model msp_1356, a genome-scale metabolic model of Anaeromassilibacillus sp. An250 (metagenomic species pangenome msp_1356). It holds 18 reactions.
The model file names no subsystems; reactions are grouped by the subsystem or pathway that their identifiers have in BiGG, VMH, KEGG or MetaCyc, so a group may be only a fragment of its pathway.

1. L-Cysteine:oxygen oxidoreductase (rxn00645), EC 1.13.11.20
   O2 + L-Cysteine -> H+ + 3-Sulfinoalanine  (cytosol)

2. Acetyl-CoA:L-homoserine O-acetyltransferase (rxn01303), EC 2.3.1.31
   Acetyl-CoA + L-Homoserine -> CoA + O-Acetyl-L-homoserine  (cytosol)

3. O-Acetyl-L-homoserine acetate-lyase (adding methanethiol) (rxn00952), EC 2.5.1.49, 4.2.99.8, 4.2.99.10
   H2S + O-Acetyl-L-homoserine -> Acetate + H+ + Homocysteine  (cytosol)

4. O-Acetyl-L-homoserine succinate-lyase (adding cysteine) (rxn02302), EC 2.5.1.49, 4.2.99.9
   L-Cysteine + O-Acetyl-L-homoserine <-> Acetate + Cystathionine  (cytosol)

5. 5-Methyltetrahydrofolate:L-homocysteine S-methyltransferase (rxn00693), EC 2.1.1.13, 2.1.1.14
   5-Methyltetrahydrofolate + Homocysteine -> L-Methionine + Tetrahydrofolate  (cytosol)

6. ATP:L-methione S-adenosyltransferase (rxn00126), EC 2.5.1.6
   H2O + ATP + L-Methionine <-> Phosphate + PPi + S-Adenosyl-L-methionine  (cytosol)

7. S-Adenosyl-L-methionine:DNA (cytosine-5-)-methyltransferase (rxn06799), EC 2.1.1.37
   S-Adenosyl-L-methionine + DNA cytosine -> S-Adenosyl-homocysteine + H+ + DNA 5-methylcytosine  (cytosol)

8. S-Adenosyl-L-homocysteine homocysteinylribohydrolase (rxn00143), EC 3.2.2.9
   H2O + S-Adenosyl-homocysteine <-> Adenine + S-Ribosylhomocysteine  (cytosol)

9. Methylthioadenosine methylthioribohydrolase (rxn01021), EC 3.2.2.16, 3.2.2.9
   H2O + 5-Methylthioadenosine <-> Adenine + 5-Methylthio-D-ribose  (cytosol)

10. O-Acetyl-L-homoserine acetate-lyase (adding methanethiol) (rxn06078), EC 2.5.1.49
   H2S2O3 + O-Acetyl-L-homoserine + trdrd -> Acetate + Sulfite + Homocysteine + trdox  (cytosol)

11. Succinyl-CoA:L-homoserine O-succinyltransferase (rxn01304), EC 2.3.1.46
   Succinyl-CoA + L-Homoserine -> CoA + O-Succinyl-L-homoserine  (cytosol)

12. S-Adenosylmethioninamine:putrescine 3-aminopropyltransferase (rxn01406), EC 2.5.1.16
   Putrescine + S-Adenosylmethioninamine -> H+ + 5-Methylthioadenosine + Spermidine  (cytosol)

13. S-Adenosylmethioninamine:putrescine 3-aminopropyltransferase (rxn02061), EC 2.5.1.16, 2.5.1.22
   Spermidine + S-Adenosylmethioninamine -> H+ + 5-Methylthioadenosine + Spermine  (cytosol)

14. L-cysteate bisulfite-lyase (deaminating) (rxn07450), EC 4.4.1.25
   H2O + L-Cysteate -> NH3 + Pyruvate + Sulfite  (cytosol)

15. L-Cysteine:2-oxoglutarate aminotransferase (rxn00647), EC 2.6.1.3, 2.6.1.1
   2-Oxoglutarate + L-Cysteine <-> L-Glutamate + Mercaptopyruvate  (cytosol)

16. L-Cysteate:2-oxoglutarate aminotransferase (rxn01757), EC 2.6.1.1
   2-Oxoglutarate + L-Cysteate <-> L-Glutamate + 3-Sulfopyruvate  (cytosol)

17. 3-Sulfino-L-alanine:2-oxoglutarate aminotransferase (rxn01906), EC 2.6.1.1
   L-Glutamate + 3-Sulfinopyruvate -> 2-Oxoglutarate + 3-Sulfinoalanine  (cytosol)

18. 3-Mercaptolactate:NAD+ oxidoreductase (rxn02228), EC 1.1.1.27
   NADH + H+ + Mercaptopyruvate -> NAD + 3-Mercaptolactate  (cytosol)